Tyrosine metabolism in Salmonella enterica subsp enterica serovar Typhi str Ty21a
Subsystem of AGORA2 Salmonella enterica subsp enterica serovar Typhi str Ty21a, a genome-scale metabolic model of Salmonella enterica subsp enterica serovar Typhi str Ty21a, version 2.01. It holds 18 reactions and 29 genes.

reaction | equation | compartment | EC | gene rule | PMID
3, 4-Dihydroxyphenylethyleneglycol:NAD+ Oxidoreductase | 3,4-Dihydroxymandelaldehyde + H+ + NADH <-> 3,4-Dihydroxyphenylethyleneglycol + NAD+ | cytosol | 1.1.1.1 | WP_000787713.1 or WP_000864933.1 or TY21A_RS07580 or TY21A_RS08485 | -
3-Hydroxyphenylacetate,NADH:oxygen oxidoreductase (3-hydroxylating) | 3-Hydroxyphenylacetate + H+ + NADH + O2 -> (3,4-dihydroxyphenyl)acetate + H2O + NAD+ | cytosol | 1.14.13.3 | WP_001195558.1 or TY21A_RS09295 | -
3,4-dihydroxyphenylacetate 2,3-dioxygenase | (3,4-dihydroxyphenyl)acetate + O2 -> 5-Carboxymethyl-2-hydroxymuconate semialdehyde + H+ | cytosol | 1.13.11.15 | (WP_000516973.1 or TY21A_RS09275) or (TY21A_RS09275 or WP_000516973.1) | -
5 carboxymethyl 2 hydroxymuconate delta isomerase | 5-Carboxymethyl-2-hydroxymuconate <-> 5-Carboxy-2-oxohept-3-enedioate | cytosol | 5.3.3.10 | TY21A_RS09270 | -
5 carboxy 2 oxohept 3 enedioate decarboxylation | 5-Carboxy-2-oxohept-3-enedioate + H+ -> 2-Hydroxyhepta-2-4-dienedioate + CO2 | cytosol | 4.1.1.68 | TY21A_RS09285 | -
2-hydroxyhepta-2,4-diene-1,7-dioate isomerase | 2-Hydroxyhepta-2-4-dienedioate <-> 2-Oxohept-3-ene-1,7-dioate | cytosol | 4.1.1.68 | TY21A_RS09285 or WP_000679210.1 | -
2-oxo-hept-3-ene-1,7-dioate hydratase | 2-Oxohept-3-ene-1,7-dioate + H2O -> 2,4-Dihydroxyhept-2-enedioate | cytosol | 4.2.1.- | TY21A_RS09265 or WP_000884795.1 | -
2,4-dihydroxyhept-2-ene-1,7-dioic acid aldolase | 2,4-Dihydroxyhept-2-enedioate -> Pyruvate + Succinic semialdehyde | cytosol | 4.1.2.52 | TY21A_RS09260 | -
Gentisate:oxygen 1,2-oxidoreductase (decyclizing) | 2,5-dihydroxybenzoate + O2 <-> H+ + Maleylpyruvate | cytosol | - | WP_001289857.1 or TY21A_RS03445 | -
3-Maleylpyruvate cis-trans-isomerase | Maleylpyruvate <-> 3-Fumarylpyruvate | cytosol | - | WP_000861345.1 | -
Arogenate dehydrogenase (NAD+) | L-Arogenate + NAD+ <-> CO2 + NADH + L-tyrosine | cytosol | 1.3.1.43 | 527001.3.2795_10_23.peg | -
2-iminoacetate synthase | S-Adenosyl-L-methionine + NADPH + L-tyrosine <-> 5-Deoxyadenosine + H+ + Iminoglycine + L-methionine + NADP+ + p-Cresol | cytosol | - | 527001.3.3692.peg | -
Tyrosine Transaminase | 2-Oxoglutarate + L-tyrosine <-> 3-(4-hydroxyphenyl)pyruvate + L-glutamate | cytosol | 2.6.1.1, 2.6.1.5, 2.6.1.57, 2.6.1.9 | 527001.3.1583_21.peg or 527001.3.2076_21.peg or 527001.3.2881_21.peg or 527001.3.2882_21.peg or 527001.3.3732_21.peg or 527001.3.4449_16.peg or 527001.3.858_20.peg | -
4-Hydroxyphenylpyruvate:oxygen oxidoreductase (decarboxylating) | 2 3-(4-hydroxyphenyl)pyruvate + O2 -> 2 4-hydroxyphenylacetate + 2 CO2 | cytosol | - | WP_000815309.1 | -
4-hydroxyphenylacetate,nadh[c]:oxygen oxidoreductase (3-hydroxylating) | 4-hydroxyphenylacetate + H+ + NADH + O2 -> (3,4-dihydroxyphenyl)acetate + H2O + NAD+ | cytosol | 1.14.13.3 | WP_001195558.1 or TY21A_RS09295 | -
prephenate dehydrogenase | NAD+ + Prephenate -> 3-(4-hydroxyphenyl)pyruvate + CO2 + NADH | cytosol | 1.3.1.12 | 527001.3.2795_10_23.peg | -
PrephenateNADP+ oxidoreductase(decarboxylating) | NADP+ + Prephenate -> 3-(4-hydroxyphenyl)pyruvate + CO2 + NADPH | cytosol | 1.3.1.13 | TY21A_RS13370 | -
Catechol O-Methyltransferase | S-Adenosyl-L-methionine + Tyramine -> N-methyltyraminium + S-Adenosyl-L-homocysteine + H+ | cytosol | 2.1.1.6 | TY21A_RS04260 | -